beta-Alanine metabolism - Heyndrickxia coagulans DSM 1 = ATCC 7050
KEGG pathway bcoa00410
Organism: Heyndrickxia coagulans DSM 1 = ATCC 7050 (Prokaryotes > Bacteria > Bacilli > Heyndrickxia)
Derived from the reference map by orthology, which does not show that the pathway is active here.
Class: Metabolism > Metabolism of other amino acids

Reactions:
Propanoyl-CoA <=> Propenoyl-CoA. Electron-transferring flavoprotein + Propanoyl-CoA <=> Reduced electron-transferring flavoprotein + Propenoyl-CoA (R04432, EC 1.3.8.1). Catalysed by butyryl-CoA dehydrogenase: BF29_2093.
beta-Alanine <=> 3-Oxopropanoate. beta-Alanine + 2-Oxoglutarate <=> 3-Oxopropanoate + L-Glutamate (R00908, EC 2.6.1.19). Catalysed by 4-aminobutyrate aminotransferase / (S)-3-amino-2-methylpropionate transaminase / 5-aminovalerate transaminase: gabT (BF29_1640).
beta-Alanine => Pantothenate. ATP + (R)-Pantoate + beta-Alanine <=> AMP + Diphosphate + Pantothenate (R02473, EC 6.3.2.1). Catalysed by pantoate--beta-alanine ligase: panC (BF29_581).
L-Aspartate => beta-Alanine. L-Aspartate <=> beta-Alanine + CO2 (R00489, EC 4.1.1.11). Catalysed by aspartate 1-decarboxylase: panD (BF29_580).
3-Aminopropanal => beta-Alanine. 3-Aminopropanal + NAD+ + H2O <=> beta-Alanine + NADH + H+ (R00904, EC 1.2.1.3). Catalysed by aldehyde dehydrogenase (NAD+): BF29_303.
4-Aminobutyraldehyde => 4-Aminobutanoate. 4-Aminobutyraldehyde + NAD+ + H2O <=> 4-Aminobutanoate + NADH + H+ (R02549, EC 1.2.1.3). Catalysed by aldehyde dehydrogenase (NAD+): BF29_303.
